D-Glutamine and D-glutamate metabolism in Lactiplantibacillus pentosus
Subsystem of Lactobacillus pentosus strain FL0421 (Tjmoutinho/Lactobacillus), a genome-scale metabolic model of Lactiplantibacillus pentosus. It holds 3 reactions and 3 genes.
The model file names no subsystems; reactions are grouped by the subsystem or pathway that their identifiers have in BiGG, VMH, KEGG or MetaCyc, so a group may be only a fragment of its pathway.

1. glutamate racemase, EC 5.1.1.3
   L-Glutamate <=> D-Glutamate  (cytosol)
   Genes: 1589_._8_._peg_._2394 or 1589_._8_._peg_._1125

2. UDP-N-acetylmuramoyl-L-alanine:D-glutamate ligase(ADP-forming), EC 6.3.2.9
   ATP + D-Glutamate + UDP-N-acetylmuramoyl-L-alanine => ADP + Phosphate + H+ + UDP-N-acetylmuramoyl-L-alanyl-D-glutamate  (cytosol)
   Genes: 1589_._8_._peg_._1111

3. UDP-N-acetylmuramate:L-alanine ligase (ADP-forming), EC 6.3.2.8
   ATP + L-Alanine + UDP-MurNAc => ADP + Phosphate + H+ + UDP-N-acetylmuramoyl-L-alanine  (cytosol)